# De Novo Triacylglycerol Biosynthesis TG(i-24:0/a-15:0/a-15:0) (SMP0042870, PW043774)

Organism: Homo sapiens
Category: Metabolite Pathway / Metabolic

## Summary
A triglyceride (TG, triacylglycerol, TAG, or triacylglyceride) is an ester derived from glycerol and three fatty acids. Triglycerides are the main constituents of body fat in humans and other animals, as well as vegetable fat. They are also present in the blood to enable the bidirectional transference of adipose fat and blood glucose from the liver, and are a major component of human skin oils. (Wikipedia) De novo biosynthesis of triglycerides is also known as the phosphatidic acid pathway, and it is mainly associated with the liver and adipose tissue. All membrane-localized enzymes are coloured dark green in the image. First, dihydroxyacetone phosphate (or glycerone phosphate) from glycolysis is used by the cytosolic enzyme glycerol-3-phosphate dehydrogenase [NAD(+)] to synthesize sn-glycerol 3-phosphate. Second, the mitochondrial outer membrane enzyme glycerol-3-phosphate acyltransferase esterifies an acyl-group to the sn-1 position of sn-glycerol 3-phosphate to form 1-acyl-sn-glycerol 3-phosphate (lysophosphatidic acid or LPA). The next three steps are localized to the endoplasmic reticulum membrane. The enzyme 1-acyl-sn-glycerol-3-phosphate acyltransferase converts LPA into phosphatidic acid (1,2-diacyl-sn-glycerol 3-phosphate) by esterifying an acyl-group to the sn-2 position of the glycerol backbone. Next, magnesium-dependent phosphatidate phosphatase catalyzes the conversion of phosphatidic acid into diacylglycerol. Last, the enzyme diacylglycerol O-acyltransferase synthesizes triacylglycerol from diacylglycerol and a fatty acyl-CoA.

## Reactions
1. NADH + Dihydroxyacetone phosphate + Hydrogen Ion => NAD + Glycerol 3-phosphate; enzyme: Glycerol-3-phosphate dehydrogenase [NAD(+)], cytoplasmic (GPD1)
2. Isotetracosanoyl-CoA + Glycerol 3-phosphate => Coenzyme A + LPA(i-24:0/0:0); enzyme: Glycerol-3-phosphate acyltransferase 1, mitochondrial (GPAM)
3. Anteisopentadecanoyl-CoA + LPA(i-24:0/0:0) => Coenzyme A + PA(i-24:0/a-15:0); enzyme: 1-acyl-sn-glycerol-3-phosphate acyltransferase alpha (AGPAT1)
4. PA(i-24:0/a-15:0) + Water => DG(i-24:0/a-15:0/0:0) + Phosphate; enzyme: Phosphatidate phosphatase LPIN1 (LPIN1)
5. Anteisopentadecanoyl-CoA + DG(i-24:0/a-15:0/0:0) => Coenzyme A + TG(i-24:0/a-15:0/a-15:0); enzyme: Diacylglycerol O-acyltransferase 1 (DGAT1)

## Linked pathways
Glycolysis via Dihydroxyacetone phosphate

## Proteins
Glycerol-3-phosphate acyltransferase 1, mitochondrial (GPAM, Q9HCL2); Glycerol-3-phosphate dehydrogenase [NAD(+)], cytoplasmic (GPD1, P21695); 1-acyl-sn-glycerol-3-phosphate acyltransferase alpha (AGPAT1, Q99943); Diacylglycerol O-acyltransferase 1 (DGAT1, O75907); Phosphatidate phosphatase LPIN1 (LPIN1, Q14693)

## Metabolites
Anteisopentadecanoyl-CoA; Coenzyme A; DG(i-24:0/a-15:0/0:0); Dihydroxyacetone phosphate; Glycerol 3-phosphate; Hydrogen Ion; Isotetracosanoyl-CoA; LPA(i-24:0/0:0); NAD; NADH; PA(i-24:0/a-15:0); Phosphate; TG(i-24:0/a-15:0/a-15:0); Water

## References
PMID 18238778, PMID 21873652, PMID 16214399, PMID 8944226, PMID 24549054, PMID 7772607, PMID 14702039, PMID 17974005